Pantothenate and CoA biosynthesis in Bifidobacterium asteroides (strain PRL2011)
Subsystem of Path2Models BMID000000142683, a genome-scale metabolic model of Bifidobacterium asteroides (strain PRL2011). It holds 12 reactions and 10 genes.
The model assigns no subsystems; reactions are grouped by the KEGG pathway of their KEGG reaction, so a group may be only a fragment of its pathway. Arrows are two-way because the pipeline did not curate directions.

1. pyruvate:pyruvate acetaldehydetransferase (decarboxylating), EC 2.2.1.6, 4.1.3.18
   H(+) + 2 pyruvate <=> CO(2) + 2-acetyllactate  (intracellular)
   Genes: BAST_0340 or BAST_0341

2. 2,3-Dihydroxy-3-methylbutanoate:NADP+ oxidoreductase (isomerizing), EC 1.1.1.86
   H(+) + 2-acetyllactate + NADPH <=> NADP(+) + 2,3-dihydroxy-3-methylbutanoate  (intracellular)
   Genes: BAST_1630

3. 2,3-Dihydroxy-3-methylbutanoate hydro-lyase, EC 4.2.1.9
   2,3-dihydroxy-3-methylbutanoate <=> H2O + 3-methyl-2-oxobutanoate  (intracellular)
   Genes: BAST_1116

4. L-Valine:2-oxoglutarate aminotransferase, EC 2.6.1.42, 2.6.1.6
   3-methyl-2-oxobutanoate + L-glutamate <=> L-valine zwitterion + 2-oxoglutarate  (intracellular)
   Genes: BAST_0851

5. (R)-Pantoate:NADP+ 2-oxidoreductase, EC 1.1.1.169
   H(+) + NADPH + 2-dehydropantoate <=> NADP(+) + (R)-pantoate  (intracellular)
   Genes: BAST_0121

6. ATP:dephospho-CoA 3'-phosphotransferase, EC 2.7.1.24
   H(+) + CoA + ADP <=> ATP + 3'-dephospho-CoA(2-)  (intracellular)
   Genes: BAST_0939

7. ATP:pantetheine-4'-phosphate adenylyltransferase, EC 2.7.7.3
   H(+) + ATP + D-pantetheine 4'-phosphate <=> diphosphate(3-) + 3'-dephospho-CoA(2-)  (intracellular)
   Genes: BAST_0346

8. Dephospho-CoA nucleotidohydrolase, EC 3.6.1.9
   H2O + 3'-dephospho-CoA(2-) <=> 2 H(+) + AMP + D-pantetheine 4'-phosphate  (intracellular)
   Genes: BAST_0346

9. ATP:pantothenate 4'-phosphotransferase, EC 2.7.1.33, 2.7.1.34
   H(+) + D-pantetheine 4'-phosphate + ADP <=> pantetheine + ATP  (intracellular)
   Genes: BAST_1201

10. CoA:apo-[acyl-carrier-protein] pantetheinephosphotransferase, EC 2.7.8.-, 2.7.8.7
   CoA + apo-[acyl-carrier protein] <=> adenosine 3',5'-bisphosphate + holo-[acyl-carrier protein]  (intracellular)
   Genes: BAST_1437

11. ATP:pantothenate 4'-phosphotransferase, EC 2.7.1.33
   H(+) + N-[(R)-4-phosphonatopantothenoyl]-L-cysteinate + ADP <=> ATP + N-[(R)-pantothenoyl]-L-cysteinate  (intracellular)
   Genes: BAST_1201

12. ATP:pantothenate 4'-phosphotransferase, EC 2.7.1.33
   H(+) + (R)-4'-phosphopantothenate + ADP <=> ATP + (R)-pantothenate  (intracellular)
   Genes: BAST_1201

Genes: BAST_0851, BAST_1116, BAST_0340, BAST_0341, BAST_0939, BAST_1437, BAST_1201, BAST_0121, BAST_1630, BAST_0346